Phosphatidylinositol phosphate metabolism in Homo sapiens
Subsystem of ecModel (SysBioChalmers/EnzymeConstrained_humanModels), a genome-scale metabolic model of Homo sapiens. It holds 18 reactions and 12 genes.

- glucosaminyl-acylphosphatidylinositol [endoplasmic reticulum] + 0.1 Dolichyl Phosphate D-Mannose, Human Uterine Homolog [endoplasmic reticulum] + 5.0875e-08 prot_Q9H3S5 [extracellular] + 5.0875e-08 prot_Q8TBF5 [extracellular] => H+ [endoplasmic reticulum] + mgacpail heparan sulfate [endoplasmic reticulum] + 0.1 Dolichyl Phosphate [endoplasmic reticulum]. Glcn-Acylpi Mannosyltransferase, Endoplasmic Reticulum (No1), encoded by PIGM and PIGX.
- mgacpail heparan sulfate [endoplasmic reticulum] + 0.1 Dolichyl Phosphate D-Mannose, Human Uterine Homolog [endoplasmic reticulum] + 5.0875e-08 prot_Q9NUD9 [extracellular] => H+ [endoplasmic reticulum] + m2gacpail heparan sulfate [endoplasmic reticulum] + 0.1 Dolichyl Phosphate [endoplasmic reticulum]. H2 Mannosyltransferase, Endoplasmic Reticulum (No1), encoded by PIGV.
- m2gacpail heparan sulfate [endoplasmic reticulum] + 0.1 Dolichyl Phosphate D-Mannose, Human Uterine Homolog [endoplasmic reticulum] + 5.0875e-08 prot_Q92521 [extracellular] => H+ [endoplasmic reticulum] + m3gacpail heparan sulfate [endoplasmic reticulum] + 0.1 Dolichyl Phosphate [endoplasmic reticulum]. H3 Mannosyltransferase, Endoplasmic Reticulum (No1), encoded by PIGB.
- emgacpail heparan sulfate [endoplasmic reticulum] + 0.1 Dolichyl Phosphate D-Mannose, Human Uterine Homolog [endoplasmic reticulum] + 5.0875e-08 prot_Q9NUD9 [extracellular] => H+ [endoplasmic reticulum] + memgacpail heparan sulfate [endoplasmic reticulum] + 0.1 Dolichyl Phosphate [endoplasmic reticulum]. H5 Mannosyltransferase, Endoplasmic Reticulum (No1), encoded by PIGV.
- memgacpail heparan sulfate [endoplasmic reticulum] + 0.1 Dolichyl Phosphate D-Mannose, Human Uterine Homolog [endoplasmic reticulum] + 5.0875e-08 prot_Q92521 [extracellular] => H+ [endoplasmic reticulum] + m2emgacpail heparan sulfate [endoplasmic reticulum] + 0.1 Dolichyl Phosphate [endoplasmic reticulum]. B Mannosyltransferase, Endoplasmic Reticulum (No1), encoded by PIGB.
- m2emgacpail heparan sulfate [endoplasmic reticulum] + 0.1 Dolichyl Phosphate D-Mannose, Human Uterine Homolog [endoplasmic reticulum] + 5.0875e-08 prot_Q86VD9 [extracellular] => H+ [endoplasmic reticulum] + m3emgacpail heparan sulfate [endoplasmic reticulum] + 0.1 Dolichyl Phosphate [endoplasmic reticulum]. H6 Mannosyltransferase, Endoplasmic Reticulum (No1), encoded by PIGZ.
- em2emgacpail heparan sulfate [endoplasmic reticulum] + 0.1 Dolichyl Phosphate D-Mannose, Human Uterine Homolog [endoplasmic reticulum] + 5.0875e-08 prot_Q86VD9 [extracellular] => H+ [endoplasmic reticulum] + mem2emgacpail heparan sulfate [endoplasmic reticulum] + 0.1 Dolichyl Phosphate [endoplasmic reticulum]. H7 Mannosyltransferase, Endoplasmic Reticulum (No1), encoded by PIGZ.
- H2O [mitochondria] + phosphatidylinositol-4,5-bisphosphate [mitochondria] + 5.0413e-07 prot_Q9NWU1 [extracellular] => Pi [mitochondria] + 1-phosphatidyl-1D-myo-inositol-5-phosphate [mitochondria]. Phosphatidylinositol-3,4-Bisphosphate 4-Phosphatase (No1), encoded by OXSM.
- ATP + 1-phosphatidyl-1D-myo-inositol-5-phosphate => pmet_RE2972M in the mitochondria. 1-Phosphatidylinositol 4-Kinase (arm), encoded by PI4KB or PI4KA.
- 0.00010028 prot_Q9UBF8 [extracellular] + pmet_RE2972M [mitochondria] => ADP [mitochondria] + H+ [mitochondria] + phosphatidylinositol-4,5-bisphosphate [mitochondria]. 1-Phosphatidylinositol 4-Kinase (No1), encoded by PI4KB.
- 0.00010028 prot_P42356 [extracellular] + pmet_RE2972M [mitochondria] => ADP [mitochondria] + H+ [mitochondria] + phosphatidylinositol-4,5-bisphosphate [mitochondria]. 1-Phosphatidylinositol 4-Kinase (No2), encoded by PI4KA.
- Pi [mitochondria] + 1-phosphatidyl-1D-myo-inositol-5-phosphate [mitochondria] + 5.0413e-07 prot_Q9NWU1 [extracellular] => H2O [mitochondria] + phosphatidylinositol-4,5-bisphosphate [mitochondria]. Phosphatidylinositol-3,4-Bisphosphate 4-Phosphatase (reversible) (No1), encoded by OXSM.
- ATP + phosphatidylinositol-3,5-bisphosphate => pmet_RE1957R in the endoplasmic reticulum. 1-Phosphatidylinositol-4-Phosphate 5-Kinase (arm), encoded by PIP4K2A or PIP4K2C or PIP4K2B.
- 0.026455 prot_P48426 [extracellular] + pmet_RE1957R [endoplasmic reticulum] => ADP [endoplasmic reticulum] + H+ [endoplasmic reticulum] + phosphatidylinositol-3,4,5-trisphosphate [endoplasmic reticulum]. 1-Phosphatidylinositol-4-Phosphate 5-Kinase (No1), encoded by PIP4K2A.
- H2O [endoplasmic reticulum] + phosphatidylinositol-3,4,5-trisphosphate [endoplasmic reticulum] + 0.0023148 prot_Q6XPS3 [extracellular] => phosphatidylinositol-3,5-bisphosphate [endoplasmic reticulum] + Pi [endoplasmic reticulum]. Phosphatidylinositol-3,4,5-Trisphosphate 3-Phosphatase (No1), encoded by TPTE2.
- phosphatidylinositol-3,5-bisphosphate [endoplasmic reticulum] + Pi [endoplasmic reticulum] + 0.0023148 prot_Q6XPS3 [extracellular] => H2O [endoplasmic reticulum] + phosphatidylinositol-3,4,5-trisphosphate [endoplasmic reticulum]. Phosphatidylinositol-3,4,5-Trisphosphate 3-Phosphatase (reversible) (No1), encoded by TPTE2.
- 0.026455 prot_Q8TBX8 [extracellular] + pmet_RE1957R [endoplasmic reticulum] => ADP [endoplasmic reticulum] + H+ [endoplasmic reticulum] + phosphatidylinositol-3,4,5-trisphosphate [endoplasmic reticulum]. 1-Phosphatidylinositol-4-Phosphate 5-Kinase (No2), encoded by PIP4K2C.
- 0.026455 prot_P78356 [extracellular] + pmet_RE1957R [endoplasmic reticulum] => ADP [endoplasmic reticulum] + H+ [endoplasmic reticulum] + phosphatidylinositol-3,4,5-trisphosphate [endoplasmic reticulum]. 1-Phosphatidylinositol-4-Phosphate 5-Kinase (No3), encoded by PIP4K2B.